blankName (saracardoso/Metabolic_Models): Pantothenate and CoA biosynthesis
Organism: Homo sapiens
19 reactions and 15 genes.

reaction | equation | compartment | EC | gene rule | PMID
MAR04715 | ATP + pantetheine -> ADP + H+ + phosphopantetheine | mitochondria | 2.7.1.33, 2.7.1.34 | PANK3 or PANK2 or PANK1 or PANK4 | 13163064, 15105273, 15659606 Closed in the default model.
MAR04734 | ATP + H+ + phosphopantetheine -> dephospho-CoA + PPi | mitochondria | 2.7.7.3 | COASY | 11923312, 11994049, 13163064, 15893380
MAR04058 | ATP + dephospho-CoA -> ADP + CoA + H+ | mitochondria | 2.7.1.24 | COASY | 11923312, 11994049, 13163064, 15893380
MAR04731 | (R)-4-phosphopantothenoyl-cysteine + ADP + H+ <-> ATP + N-pantothenoylcysteine | mitochondria | 2.7.1.33 | PANK3 or PANK2 or PANK1 or PANK4 | 10625688, 13630913, 15105273, 15659606, 16040613
MAR04733 | (R)-4-phosphopantothenoyl-cysteine + H+ -> CO2 + phosphopantetheine | mitochondria | 4.1.1.36 | PPCDC | 11923312, 13630913, 15893380, 4459135, 6061681
MAR07731 | CoA + H2O -> dephospho-CoA + Pi | lysosome | 3.1.3.2 | ACP2 | -
MAR03871 | ATP + dephospho-CoA -> ADP + CoA + H+ | cytosol | 2.7.1.24 | COASY | 11923312, 11994049, 13163064, 15893380
MAR04498 | [ACP] + H2O -> apo-[ACP] + H+ + phosphopantetheine | cytosol | 3.1.4.14 | - | 220505, 5671058
MAR04500 | apo-[ACP] + CoA -> [ACP] + H+ + PAP | cytosol | 2.7.8.- | AASDHPPT | 12815048, 4561013
MAR04727 | ATP + H+ + phosphopantetheine <-> dephospho-CoA + PPi | cytosol | 2.7.7.3 | COASY | 11923312, 11994049, 13163064, 15893380
MAR04732 | dephospho-CoA + H2O -> AMP + 2 H+ + phosphopantetheine | cytosol | 3.6.1.9 | ENPP3 or ENPP1 | 11579996, 11946484 Closed in the default model.
MAR08792 | H2O + phosphopantetheine -> pantetheine + Pi | cytosol | - | - | -
MAR04714 | ATP + pantetheine -> ADP + H+ + phosphopantetheine | cytosol | 2.7.1.33, 2.7.1.34 | PANK3 or PANK2 or PANK1 or PANK4 | 13163064, 15105273, 15659606 Closed in the default model.
MAR04717 | H2O + pantetheine <-> cysteamine + pantothenate | cytosol | 3.5.1.92 | VNN1 or VNN2 | 13163064
MAR04718 | ATP + pantothenate -> ADP + D-4-phosphopantothenate + H+ | cytosol | 2.7.1.33 | PANK3 or PANK2 or PANK1 or PANK4 | 10625688, 11923312, 13630913, 15105273, 15659606, 15893380, 16040613, 17242360, 2995137, 2999132, 4337331, 7084227
MAR04723 | CTP + cysteine + D-4-phosphopantothenate -> (R)-4-phosphopantothenoyl-cysteine + CMP + H+ + PPi | cytosol | 6.3.2.5 | PPCS | 11923312, 12906824, 15893380
MAR04725 | (R)-4-phosphopantothenoyl-cysteine + H+ -> CO2 + phosphopantetheine | cytosol | 4.1.1.36 | PPCDC | 11923312, 13630913, 15893380, 4459135, 6061681
MAR04730 | (R)-4-phosphopantothenoyl-cysteine + ADP + H+ <-> ATP + N-pantothenoylcysteine | cytosol | 2.7.1.33 | PANK3 or PANK2 or PANK1 or PANK4 | 10625688, 13630913, 15105273, 15659606, 16040613
MAR04716 | H+ + N-pantothenoylcysteine -> CO2 + pantetheine | cytosol | 4.1.1.30 | GCDH or SYCE2 | 13163064 Closed in the default model.